ABC transporters - Salmonella enterica subsp. enterica serovar Newport USMARC-S3124.1
KEGG pathway senn02010
Organism: Salmonella enterica subsp. enterica serovar Newport USMARC-S3124.1 (Prokaryotes > Bacteria > Enterobacteria > Salmonella)
Genes are placed on KEGG's reference pathway by orthology. The organism may not use every step.
Class: Environmental Information Processing > Membrane transport

The ATP-binding cassette (ABC) transporters form one of the largest known protein families, and are widespread in bacteria, archaea, and eukaryotes. They couple ATP hydrolysis to active transport of a wide variety of substrates such as ions, sugars, lipids, sterols, peptides, proteins, and drugs. The structure of a prokaryotic ABC transporter usually consists of three components; typically two integral membrane proteins each having six transmembrane segments, two peripheral proteins that bind and hydrolyze ATP, and a periplasmic (or lipoprotein) substrate-binding protein. Many of the genes for the three components form operons as in fact observed in many bacterial and archaeal genomes. On the other hand, in a typical eukaryotic ABC transporter, the membrane spanning protein and the ATP-binding protein are fused, forming a multi-domain protein with the membrane-spanning domain (MSD) and the nucleotide-binding domain (NBD).

Interactions and regulation (reference wiring, genes placed by orthology)
* Key: -> activation, -| inhibition, => induced expression, =| repressed expression, --- binding, -+- dissociation, ..> indirect effect, -/- lost interaction, ... state change.
* Sulfate/Thiosulfate is linked to the complex of SN31241_35470 [cysA] + SN31241_35480 [cysW] + SN31241_35490 [cysU] + SN31241_35500 [cysP] (relation type not given)
* Orthophosphate is linked to the complex of SN31241_230 [pstB] + SN31241_220 [pstA] + SN31241_210 [pstC] + SN31241_200 [pstS] (relation type not given)
* L-Lysine/L-Arginine/L-Ornithine is linked to the complex of SN31241_34610 [argT] + SN31241_34590 [hisQ] + SN31241_34580 [hisM] + SN31241_34570 [hisP] (relation type not given)
* L-Glutamine is linked to the complex of SN31241_18750 [glnQ] + SN31241_18760 [glnP] + SN31241_18770 [glnH] (relation type not given)
* L-Histidine is linked to the complex of SN31241_34570 [hisP] + SN31241_34590 [hisQ] + SN31241_34580 [hisM] + SN31241_34600 [hisJ] (relation type not given)
* L-Arginine is linked to the complex of SN31241_19460 [artP] + SN31241_19440 [artQ] + SN31241_19430 [artM] + SN31241_19450 [artI] + SN31241_19420 [artJ]/SN31241_7400 [artJ] (relation type not given)
* L-Glutamate/L-Aspartate is linked to the complex of SN31241_16680 [gltL] + SN31241_16700 [gltJ] + SN31241_16690 [gltK] + SN31241_16710 [gltI] (relation type not given)
* Spermidine/Putrescine is linked to the complex of SN31241_22940 [potA] + SN31241_22930 [potB] + SN31241_22910 [potC] + SN31241_22900 [potD] (relation type not given)
* Thiamine is linked to the complex of SN31241_10870 [thiQ] + SN31241_10880 [thiP] + SN31241_10890 [thiB] (relation type not given)
* Molybdate is linked to the complex of SN31241_17770 [modF] + SN31241_17820 [modC] + SN31241_17810 [modB] + SN31241_17800 [modA]/SN31241_42680 [modA] (relation type not given)
* L-Cystine is linked to the complex of SN31241_30490 [tcyC] + SN31241_30500 [tcyB] + SN31241_30520 [tcyA] (relation type not given)
* Putrescine is linked to the complex of SN31241_19350 [potI] + SN31241_19330 [potG] + SN31241_19320 [potF] + SN31241_19340 [potH] (relation type not given)
* 2-Aminoethylphosphonate is linked to the complex of SN31241_14270 [phnV] + SN31241_14290 [phnT] + SN31241_14300 [phnS] + SN31241_14280 [phnU] (relation type not given)
* Maltose/Maltodextrin is linked to the complex of SN31241_5480 [malK] + SN31241_5440 [malG] + SN31241_5450 [malF] + SN31241_5470 [malE] (relation type not given)
* Betaine/Choline/L-Proline is linked to the complex of SN31241_39020 [proV] + SN31241_39030 [proW] + SN31241_39040 [proX] (relation type not given)
* Betaine/Choline/L-Proline is linked to the complex of SN31241_25620 [opuA]/SN31241_32740 [opuA] + SN31241_25630 [opuBD] group (SN31241_25630 [opuBD], SN31241_25650 [opuBD], SN31241_32730 [opuBD], SN31241_32750 [opuBD]) + SN31241_25640 [opuC]/SN31241_32760 [opuC] (relation type not given)
* Galactose oligosaccharide/Cyclomaltodextrin/Maltodextrin is linked to SN31241_5480 [malK] (relation type not given)
* L-Valine/L-Leucine/L-Isoleucine is linked to the complex of SN31241_3320 [livF] + SN31241_3310 [livG] + SN31241_3300 [livM] + SN31241_3290 [livH] + SN31241_3250 [livK]/SN31241_3280 [livK] (relation type not given)
* Mannitol/D-Sorbitol is linked to SN31241_5480 [malK] (relation type not given)
* D-Methionine is linked to the complex of SN31241_12420 [metN]/SN31241_15170 [metN] + SN31241_12410 [metI]/SN31241_15180 [metI] + SN31241_12400 [metQ]/SN31241_15160 [metQ] (relation type not given)
* Oligopeptide is linked to the complex of SN31241_28260 [oppF] + SN31241_28270 [oppD] + SN31241_28280 [oppC] + SN31241_28290 [oppB] + SN31241_27610 [oppA]/SN31241_28300 [oppA] (relation type not given)
* Dipeptide/Heme/5-Aminolevulinate is linked to the complex of SN31241_2580 [dppF] + SN31241_2570 [dppD] + SN31241_2560 [dppC] + SN31241_2550 [dppB] + SN31241_2540 [dppA] (relation type not given)
* alpha,alpha-Trehalose/Maltose is linked to SN31241_5480 [malK] (relation type not given)
* Glutathione is linked to the complex of SN31241_18990 [gsiA] + SN31241_19020 [gsiD] + SN31241_19010 [gsiC] + SN31241_19000 [gsiB] (relation type not given)
* Phospholipid is linked to the complex of SN31241_44360 [mlaF] + SN31241_44350 [mlaE] + SN31241_44330 [mlaC] + SN31241_44340 [mlaD] + SN31241_44320 [mlaB] (relation type not given)
* Methyl beta-D-galactoside is linked to the complex of SN31241_33010 [mglA] + SN31241_33000 [mglC] + SN31241_33020 [mglB] (relation type not given)
* AI-2/D-Ribose/D-Xylose is linked to the complex of SN31241_48300 [rbsA] + SN31241_48290 [rbsC] + SN31241_48280 [rbsB] (relation type not given)
* sn-Glycerol 3-phosphate is linked to the complex of SN31241_3380 [ugpC] + SN31241_3370 [ugpE] + SN31241_3360 [ugpA] + SN31241_3350 [ugpB] (relation type not given)

Genes
* SN31241_35500: Thiosulfate-binding protein [K02048]
* SN31241_46240: Sulfate ABC transporter, periplasmic sulfate-binding protein [K23163]
* SN31241_35490: Sulfate transport system permease protein CysT [K02046]
* SN31241_35480: Sulfate transport system permease protein CysW [K02047]
* SN31241_35470: Sulfate/thiosulfate import ATP-binding protein CysA [K02045; EC 7.3.2.3]
* SN31241_17800: Molybdate-binding periplasmic protein [K02020]
* SN31241_42680: Molybdenum ABC transporter, periplasmic molybdate-binding protein [K02020]
* SN31241_17810: Molybdenum transport system permease protein modB [K02018]
* SN31241_17820: Molybdenum import ATP-binding protein ModC [K02017; EC 7.3.2.5]
* SN31241_17770: molybdenum transport ATP-binding protein ModF [K05776]
* SN31241_10890: Thiamine-binding periplasmic protein [K02064]
* SN31241_10880: Thiamine transport system permease protein thiP [K02063]
* SN31241_10870: Thiamine import ATP-binding protein ThiQ [K02062; EC 7.6.2.15]
* SN31241_22900: Spermidine/putrescine-binding periplasmic protein 2 [K11069]
* SN31241_22910: Spermidine/putrescine transport system permease protein PotC [K11070]
* SN31241_22930: Spermidine/putrescine transport system permease protein PotB [K11071]
* SN31241_22940: Spermidine/putrescine import ATP-binding protein PotA [K11072; EC 7.6.2.11]
* SN31241_19320: Putrescine-binding periplasmic protein [K11073]
* SN31241_19350: Putrescine transport system permease protein PotI [K11074]
* SN31241_19340: Putrescine transport system permease protein PotH [K11075]
* SN31241_19330: Putrescine transport ATP-binding protein PotG [K11076; EC 7.6.2.16]
* SN31241_14300: 2-aminoethylphosphonate-binding periplasmic protein [K11081]
* SN31241_14270: 2-aminoethylphosphonate transport system permease protein phnV [K11082]
* SN31241_14280: 2-aminoethylphosphonate transport system permease protein phnU [K11083]
* SN31241_14290: 2-aminoethylphosphonate import ATP-binding protein PhnT [K11084]
* SN31241_39040: Glycine betaine-binding periplasmic protein [K02002]
* SN31241_39030: Glycine betaine/L-proline transport system permease protein proW [K02001]
* SN31241_39020: Glycine betaine/L-proline transport ATP-binding protein ProV [K02000; EC 7.6.2.9]
* SN31241_25640: Substrate-binding region of ABC-type glycine betaine transport system [K05845]
* SN31241_32760: osmoprotectant uptake system substrate-binding protein osmF [K05845]
* SN31241_25630: hypothetical protein [K05846]
* SN31241_25650: Binding-protein-dependent transport system inner membrane component [K05846]
* SN31241_32730: osmoprotectant uptake system permease protein yehW [K05846]
* SN31241_32750: osmoprotectant uptake system permease protein yehY [K05846]
* SN31241_25620: ABC glycine betaine/L-proline transporter, ATPase subunit [K05847; EC 7.6.2.9]
* SN31241_32740: osmoprotectant uptake system ATP-binding protein YehX [K05847; EC 7.6.2.9]
* SN31241_5470: Maltose-binding periplasmic protein [K10108]
* SN31241_5450: Maltose transport system permease protein malF [K10109]
* SN31241_5440: Maltose transport system permease protein malG [K10110]
* SN31241_5480: Maltose/maltodextrin import ATP-binding protein MalK [K10111; EC 7.5.2.-]
* SN31241_44330: phospholipid-binding protein mlaC [K07323]
* SN31241_44340: phospholipid ABC transporter-binding protein mlaD [K02067]
* SN31241_44350: ABC transporter permease protein [K02066]
* SN31241_44320: phospholipid ABC transporter-binding protein mlaB [K07122]
* SN31241_44360: ABC transporter ATP-binding protein [K02065]
* SN31241_48280: Periplasmic binding protein/LacI transcriptional regulator [K10439]
* SN31241_48290: Ribose transport system permease protein rbsC [K10440]
* SN31241_48300: High-affinity D-ribose transport protein (ABC superfamily, atp_bind) [K10441; EC 7.5.2.7]
* SN31241_48310: D-ribose pyranase [K06726; EC 5.4.99.62]
* SN31241_33020: D-galactose-binding periplasmic protein [K10540]
* SN31241_33000: Galactoside transport system permease protein mglC [K10541]
* SN31241_33010: Galactose/methyl galactoside import ATP-binding protein MglA [K10542; EC 7.5.2.11]
* SN31241_3350: sn-glycerol-3-phosphate-binding periplasmic protein ugpB [K05813]
* SN31241_3360: Binding-protein-dependent transport system inner membrane component [K05814]
* SN31241_3370: sn-glycerol-3-phosphate transport system permease protein ugpE [K05815]
* SN31241_3380: sn-glycerol-3-phosphate import ATP-binding protein UgpC [K05816; EC 7.6.2.10]
* SN31241_200: Periplasmic phosphate binding protein [K02040]
* SN31241_210: Phosphate transport system permease protein pstC [K02037]
* SN31241_220: PstA protein [K02038]
* SN31241_230: Phosphate import ATP-binding protein PstB [K02036; EC 7.3.2.1]
* SN31241_34610: Histidine ABC transporter, periplasmic histidine-binding protein [K10013]
* SN31241_34580: Histidine transport system permease protein hisM [K10015]
* SN31241_34590: Histidine transport system permease protein hisQ [K10016]
* SN31241_34570: Histidine transport ATP-binding protein HisP [K10017; EC 7.4.2.1]
* SN31241_34600: Histidine-binding periplasmic protein [K10014]
* SN31241_18770: Glutamine-binding periplasmic protein [K10036]
* SN31241_18760: L-glutamine ABC transporter membrane protein [K10037]
* SN31241_18750: Glutamine transport ATP-binding protein [K10038; EC 7.4.2.1]
* SN31241_19420: ABC transporter arginine-binding protein 1 [K09996]
* SN31241_7400: Arginine-binding periplasmic protein 2 [K09996]
* SN31241_19450: ABC transporter arginine-binding protein 1 [K09997]
* SN31241_19430: Arginine ABC transporter permease protein ArtM [K09998]
* SN31241_19440: Arginine ABC transporter permease protein ArtQ [K09999]
* SN31241_19460: Glutamine transport ATP-binding protein GlnQ [K10000; EC 7.4.2.1]
* SN31241_16710: Glutamate/aspartate periplasmic-binding protein [K10001]
* SN31241_16690: Glutamate/aspartate transport system permease protein gltK [K10002]
* SN31241_16700: Amino ABC transporter, permease protein, 3-TM region, His/Glu/Gln/Arg/opine family domain protein [K10003]
* SN31241_16680: Glutamate/aspartate transport ATP-binding protein GltL [K10004; EC 7.4.2.1]
* SN31241_30520: Cystine-binding periplasmic protein [K02424]
* SN31241_30500: Inner membrane amino-acid ABC transporter permease protein yecS [K10009]
* SN31241_30490: amino-acid ABC transporter ATP-binding protein YecC [K10010; EC 7.4.2.1]
* SN31241_3250: Leucine-specific-binding protein [K01999]
* SN31241_3280: Leucine-specific-binding protein [K01999]
* SN31241_3290: High-affinity branched-chain amino acid transport system permease protein LivH [K01997]
* SN31241_3300: High-affinity branched-chain amino acid transport system permease protein livM [K01998]
* SN31241_3310: High-affinity branched-chain amino acid transport ATP-binding protein LivG [K01995]
* SN31241_3320: High-affinity branched-chain amino acid transport ATP-binding protein BraG [K01996]
* SN31241_12400: Lipoprotein 28 [K02073]
* SN31241_15160: NLPA lipoprotein [K02073]
* SN31241_12410: D-methionine transport system permease protein metI [K02072]
* SN31241_15180: Metal ion ABC transporter permease [K02072]
* SN31241_12420: Methionine ABC transport system, ATP-binding component [K02071]
* SN31241_15170: Methionine import ATP-binding protein MetN 2 [K02071]
* SN31241_27610: Periplasmic murein peptide-binding protein [K15580]
* SN31241_28300: Periplasmic oligopeptide-binding protein [K15580]
* SN31241_28290: Oligopeptide transport system permease protein oppB [K15581]
* SN31241_28280: Binding-protein-dependent transport system inner membrane component [K15582]
* SN31241_28270: Oligopeptide transport ATP-binding protein OppD [K15583]
* SN31241_28260: Oligopeptide transport ATP-binding protein OppF [K10823]
* SN31241_2540: Periplasmic dipeptide transport protein [K12368]
* SN31241_2550: Dipeptide transport system permease protein dppB [K12369]
* SN31241_2560: Dipeptide transport system permease protein dppC [K12370]
* SN31241_2570: Dipeptide transport ATP-binding protein DppD [K12371]
* SN31241_2580: Dipeptide transport ATP-binding protein DppF [K12372]
* SN31241_27740: Peptide transport periplasmic protein sapA [K19226]
* SN31241_27750: Peptide transport system permease protein sapB [K19227]
* SN31241_27760: Peptide transport system permease protein sapC [K19228]
* SN31241_27770: Peptide transport system ATP-binding protein SapD [K19229]
* SN31241_27780: Peptide transport system ATP-binding protein SapF [K19230]
* SN31241_19000: Glutathione-binding protein gsiB [K13889]
* SN31241_19010: Glutathione transport system permease protein gsiC [K13890]
* SN31241_19020: Glutathione transport system permease protein gsiD [K13891]
* SN31241_18990: Glutathione import ATP-binding protein GsiA [K13892]
* SN31241_33310: protein yejA [K13893]
